Cucumis_sativus_SEED_model (dengxiao01/model_contorl): Fatty acid biosynthesis
Organism: Cucumis sativus
25 reactions and 17 genes.
The model file names no subsystems; reactions are grouped by the subsystem or pathway that their identifiers have in BiGG, VMH, KEGG or MetaCyc, so a group may be only a fragment of its pathway.

1. Acetyl-CoA:carbon-dioxide ligase (ADP-forming), EC 6.4.1.2
   ATP + Acetyl-CoA + H2CO3 <=> ADP + Phosphate + H+ + Malonyl-CoA  (cytosol_0)
   Genes: Cucsa.034500.1 or Cucsa.034500.1 or Cucsa.034500.1

2. Acetyl-CoA:carbon-dioxide ligase (ADP-forming), EC 6.4.1.2
   ATP + Acetyl-CoA + H2CO3 <=> ADP + Phosphate + H+ + Malonyl-CoA  (stroma_0)
   Genes: Cucsa.034500.1 or Cucsa.034500.1 or Cucsa.034500.1

3. Malonyl CoA acyl carrier protein S malonyltransferase d0, EC 2.3.1.39, 2.3.1.85, 2.3.1.86
   H+ + Malonyl-CoA + ACP <=> CoA + Malonyl-acyl-carrierprotein-  (stroma_0)
   Genes: Cucsa.151850.1

4. Octanoyl acyl carrier protein malonyl acyl carrier protein C acyltransferase decarboxylating d0, EC 2.3.1.179, 2.3.1.180, 2.3.1.41
   Octanoyl-ACP + Malonyl-acyl-carrierprotein- => CO2 + 3-oxodecanoyl-acp + ACP  (stroma_0)
   Genes: Cucsa.212340.1

5. (3R)-3-Hydroxydecanoyl-[acyl-carrier-protein]:NADP+ oxidoreductase, EC 1.1.1.100, 2.3.1.85, 2.3.1.86
   NADPH + H+ + 3-oxodecanoyl-acp => NADP + (R)-3-Hydroxydecanoyl-[acyl-carrier protein]  (stroma_0)
   Genes: Cucsa.394850.1

6. dodecanoyl acyl carrier protein malonyl acyl carrier protein C acyltransferase decarboxylating d0, EC 2.3.1.179, 2.3.1.180, 2.3.1.41
   Dodecanoyl-ACP + Malonyl-acyl-carrierprotein- => CO2 + 3-oxotetradecanoyl-acp + ACP  (stroma_0)
   Genes: Cucsa.212340.1

7. 3R 3 Hydroxytetradecanoyl acyl carrier protein NADP plus oxidoreductase d0, EC 1.1.1.100, 2.3.1.85, 2.3.1.86
   NADP + HMA <=> NADPH + 3-oxotetradecanoyl-acp  (stroma_0)
   Genes: Cucsa.394850.1

8. butyryl acyl carrier protein malonyl acyl carrier protein C acyltransferase decarboxylating d0, EC 2.3.1.179, 2.3.1.180, 2.3.1.41
   Butyryl-ACP + Malonyl-acyl-carrierprotein- => CO2 + 3-Oxohexanoyl-[acp] + ACP  (stroma_0)
   Genes: Cucsa.212340.1

9. (3R)-3-Hydroxyhexanoyl-[acyl-carrier-protein]:NADP+ oxidoreductase, EC 1.1.1.100, 2.3.1.85, 2.3.1.86
   NADP + D-3-Hydroxyhexanoyl-[acp] <=> NADPH + 3-Oxohexanoyl-[acp]  (stroma_0)
   Genes: Cucsa.394850.1

10. Decanoyl acyl carrier protein malonyl acyl carrier protein C acyltransferase decarboxylating d0, EC 2.3.1.179, 2.3.1.180, 2.3.1.41
   Decanoyl-ACP + Malonyl-acyl-carrierprotein- => CO2 + 3-oxododecanoyl-acp + ACP  (stroma_0)
   Genes: Cucsa.212340.1

11. (3R)-3-Hydroxydodecanoyl-[acyl-carrier-protein]:NADP+ oxidoreductase, EC 1.1.1.100, 2.3.1.85, 2.3.1.86
   NADP + D-3-Hydroxydodecanoyl-[acp] <=> NADPH + 3-oxododecanoyl-acp  (stroma_0)
   Genes: Cucsa.394850.1

12. hexanoyl acyl carrier protein malonyl acyl carrier protein C acyltransferase decarboxylating d0, EC 2.3.1.179, 2.3.1.180, 2.3.1.41
   H+ + Hexanoyl-ACP + Malonyl-acyl-carrierprotein- => CO2 + 3-oxooctanoyl-acp + ACP  (stroma_0)
   Genes: Cucsa.212340.1

13. FabH_d0, EC 2.3.1.180
   Acetyl-CoA + Malonyl-acyl-carrierprotein- => CoA + CO2 + Acetoacetyl-ACP  (stroma_0)
   Genes: Cucsa.302060.1

14. Palmitate:CoA ligase (AMP-forming), EC 6.2.1.3
   ATP + CoA + Palmitate => PPi + AMP + H+ + Palmitoyl-CoA  (stroma_0)
   Genes: Cucsa.109940.1 or Cucsa.300670.1 or Cucsa.125480.1 or Cucsa.303860.1 or Cucsa.100180.1 or Cucsa.254180.1 or Cucsa.107390.1

15. Palmitate:CoA ligase (AMP-forming), EC 6.2.1.3
   ATP + CoA + Palmitate => PPi + AMP + H+ + Palmitoyl-CoA  (endoplasmic_Reticulum_0)
   Genes: Cucsa.109940.1 or Cucsa.300670.1 or Cucsa.125480.1 or Cucsa.303860.1 or Cucsa.100180.1 or Cucsa.254180.1 or Cucsa.107390.1

16. Palmitate:CoA ligase (AMP-forming), EC 6.2.1.3
   ATP + CoA + Palmitate => PPi + AMP + H+ + Palmitoyl-CoA  (peroxisome_0)
   Genes: Cucsa.109940.1 or Cucsa.300670.1 or Cucsa.125480.1 or Cucsa.303860.1 or Cucsa.100180.1 or Cucsa.254180.1 or Cucsa.107390.1

17. Octanoyl acyl carrier protein malonyl CoA C acyltransferasedecarboxylating oxoacyl and enoyl reducing d0, EC 1.3.1.9, 2.3.1.86
   NADH + H+ + (2E)-Octenoyl-[acp] => NAD + Octanoyl-ACP  (stroma_0)
   Genes: Cucsa.153550.1 or Cucsa.143000.1

18. (3R)-3-Hydroxybutanoyl-[acyl-carrier-protein] hydro-lyase, EC 2.3.1.85, 2.3.1.86, 4.2.1.58
   D-3-Hydroxyhexanoyl-[acp] <=> H2O + (2E)-Hexenoyl-[acp]  (stroma_0)
   Genes: Cucsa.029490.1

19. Hexanoyl acyl carrier protein malonyl CoA C acyltransferasedecarboxylating oxoacyl and enoyl reducing d0, EC 1.3.1.9, 2.3.1.86
   NADH + H+ + (2E)-Hexenoyl-[acp] => NAD + Hexanoyl-ACP  (stroma_0)
   Genes: Cucsa.153550.1 or Cucsa.143000.1

20. (3R)-3-Hydroxybutanoyl-[acyl-carrier-protein] hydro-lyase, EC 2.3.1.85, 2.3.1.86, 4.2.1.58
   D-3-Hydroxydodecanoyl-[acp] <=> H2O + (2E)-Dodecenoyl-[acp]  (stroma_0)
   Genes: Cucsa.029490.1

21. Dodecanoyl acyl carrier protein malonyl CoA C acyltransferasedecarboxylating oxoacyl and enoyl reducing d0, EC 1.3.1.9, 2.3.1.86
   NADH + 2 H+ + (2E)-Dodecenoyl-[acp] => NAD + Dodecanoyl-ACP  (stroma_0)
   Genes: Cucsa.153550.1 or Cucsa.143000.1

22. Dodecanoyl-[acyl-carrier-protein] hydrolase, EC 3.1.2.14, 3.1.2.21
   H2O + Dodecanoyl-ACP => H+ + ddca + ACP  (stroma_0)
   Genes: unknown gene

23. (3R)-3-Hydroxypalmitoyl-[acyl-carrier-protein] hydro-lyase, EC 2.3.1.85, 2.3.1.86, 4.2.1.59
   HMA <=> H2O + (2E)-Tetradecenoyl-[acp]  (stroma_0)
   Genes: Cucsa.029490.1

24. rxn07579, EC 1.3.1.-, 1.3.1.9
   NADH + H+ + (2E)-Octadecenoyl-[acp] => NAD + Stearoyl-[acyl-carrier protein]  (stroma_0)
   Genes: Cucsa.153550.1 or Cucsa.143000.1

25. rxn11700, EC 3.1.2.14
   H2O + Stearoyl-[acyl-carrier protein] => H+ + ocdca + ACP  (stroma_0)
   Genes: Cucsa.235810.1 or Cucsa.116190.1

Genes: Cucsa.034500.1, Cucsa.109940.1, Cucsa.300670.1, Cucsa.125480.1, Cucsa.303860.1, Cucsa.100180.1, Cucsa.254180.1, Cucsa.107390.1, Cucsa.153550.1, Cucsa.143000.1, Cucsa.029490.1, Cucsa.394850.1, Cucsa.212340.1, Cucsa.151850.1, Cucsa.302060.1, Cucsa.235810.1, Cucsa.116190.1